One subsystem of SRR9275310.asm1 (Gibbons-Lab/2021_microbiome_course_data), a genome-scale metabolic model of an organism or community that the file does not name: 11 reactions and 3 genes.
The model file names no subsystems; reactions are grouped by the subsystem or pathway that their identifiers have in BiGG, VMH, KEGG or MetaCyc, so a group may be only a fragment of its pathway.

1. TNT nitroreductase 4 Hydroxylamino 2 6 dinitrotoluene
   H+ + 2 NADPH + 2 4 6 Trinitrotoluene -> 4 Hydroxylamino 2 6 dinitrotoluene + H2O + 2 NADP+  (cytosol)
   Genes: k141_373_48

2. 2 4 6 dinitrotoluene meisenheimer dihydrideTNT derived hydroxylamines condensation
   4 Hydroxylamino 2 6 dinitrotoluene + 2 4 6 trinitrotoluene Meisenheimer dihydride complex -> N N bis 3 5 dinitrotolyl amine + H2O + Nitrite  (cytosol)
   Genes: none (spontaneous)

3. N N bis 3 5 dinitrotolyl  amine extrusion pump
   N N bis 3 5 dinitrotolyl amine [cytosol] + H+ [periplasm] -> N N bis 3 5 dinitrotolyl amine [extracellular space] + H+ [cytosol]
   Genes: k141_160_58 and k141_1661_16

4. TNT nitroreductase 4 Hydroxylamino 2 6 dinitrotoluene
   H+ + 2 NADH + 2 4 6 Trinitrotoluene -> 4 Hydroxylamino 2 6 dinitrotoluene + H2O + 2 NAD+  (cytosol)
   Genes: k141_373_48

5. TNT nitroreductase 2 Hydroxylamino 4 6 dinitrotoluene
   H+ + 2 NADPH + 2 4 6 Trinitrotoluene -> 2 Hydroxylamino 4 6 dinitrotoluene + H2O + 2 NADP+  (cytosol)
   Genes: k141_373_48

6. 2 4 6 dinitrotoluene meisenheimer dihydrideTNT derived hydroxylamines condensation
   2 Hydroxylamino 4 6 dinitrotoluene + 2 4 6 trinitrotoluene Meisenheimer dihydride complex -> N 2 methyl 3 5 dinitrophenyl 4 methyl 3 5 dinitroaniline + H2O + Nitrite  (cytosol)
   Genes: none (spontaneous)

7. N  2 methyl 3 5 dinitrophenyl  4 methyl 3 5 dinitroaniline extrusion pump
   N 2 methyl 3 5 dinitrophenyl 4 methyl 3 5 dinitroaniline [cytosol] + H+ [periplasm] -> N 2 methyl 3 5 dinitrophenyl 4 methyl 3 5 dinitroaniline [extracellular space] + H+ [cytosol]
   Genes: k141_160_58 and k141_1661_16

8. TNT nitroreductase 2 Hydroxylamino 4 6 dinitrotoluene
   H+ + 2 NADH + 2 4 6 Trinitrotoluene -> 2 Hydroxylamino 4 6 dinitrotoluene + H2O + 2 NAD+  (cytosol)
   Genes: k141_373_48

9. TNT nitroreductase Meisenheimer monohydride complex forming
   H+ + NADPH + 2 2 4 6 Trinitrotoluene -> NADP+ + 2 2 4 6 Trinitrotoluene Meisenheimer monohydride complex  (cytosol)

10. TNT nitroreductase Meisenheimer dihydride complex forming
   H+ + NADPH + 2 2 4 6 Trinitrotoluene Meisenheimer monohydride complex -> NADP+ + 2 2 4 6 trinitrotoluene Meisenheimer dihydride complex  (cytosol)

11. 2 4 6 trinitrotoluene extrusion pump
   H+ [periplasm] + 2 4 6 Trinitrotoluene [cytosol] -> H+ [cytosol] + 2 4 6 Trinitrotoluene [extracellular space]
   Genes: k141_160_58 and k141_1661_16

Subsystem: Xenobiotic tolerance